A KEGG organism pathway
Organism: Brassica rapa (field mustard) (Eukaryotes > Plants > Eudicots > Mustard family) (part 5 of 6)
Projected from a reference pathway through KEGG orthologs, so not all of it need apply to this organism.

## Further reactions
* Phosphatidylethanolamine <=> Phosphatidate. Phosphatidylethanolamine + H2O <=> Ethanolamine + Phosphatidate (R02051, EC 3.1.4.4). Catalysed by phospholipase D1/2: 103828818, 103833297, 103834928, 103840526, 103844688, 103848739, 103849909, 103853306, 103854757, 103858610, 103859939, 103860094, 103862436, 103868492, 103869734, 103869877, 103871055, 103873479, 103874399; phospholipase D3/4: LOC103874376 (103874376).
* Phosphatidate <=> CDP-diacylglycerol. CTP + Phosphatidate <=> Diphosphate + CDP-diacylglycerol (R01799, EC 2.7.7.41). Catalysed by phosphatidate cytidylyltransferase: 103838396, 103841908, 103858158, 103859981, 103866590.
* Phosphatidylcholine <=> Phosphatidate. Phosphatidylcholine + H2O <=> Phosphatidate + Choline (R01310, EC 3.1.4.4). Catalysed by phospholipase D1/2: 103828818, 103833297, 103834928, 103840526, 103844688, 103848739, 103849909, 103853306, 103854757, 103858610, 103859939, 103860094, 103862436, 103868492, 103869734, 103869877, 103871055, 103873479, 103874399; phospholipase D3/4: LOC103874376.
* Phosphatidate <=> 1-Acyl-sn-glycerol 3-phosphate. Phosphatidate + CoA <=> 1-Acyl-sn-glycerol 3-phosphate + Acyl-CoA (R02241, EC 2.3.1.51). Catalysed by 1-acyl-sn-glycerol-3-phosphate acyltransferase: 103861980; lysocardiolipin and lysophospholipid acyltransferase: LOC103830672 (103830672), LOC103837663 (103837663), LOC103852928 (103852928), LOC103869518 (103869518); lysophospholipid acyltransferase: 103838345, 103871988; lysophosphatidic acid acyltransferase / lysophosphatidylinositol acyltransferase: LOC103830115 (103830115), LOC103841671 (103841671), LOC103863035 (103863035), LOC103868578 (103868578); TAG lipase / steryl ester hydrolase / phospholipase A2 / LPA acyltransferase: 103830087, 103847336, 103850528, 103855549.
* Phosphatidylcholine <=> 1,2-Diacyl-sn-glycerol. Phosphatidylcholine + H2O <=> 1,2-Diacyl-sn-glycerol + Choline phosphate (R01312, EC 3.1.4.3). Catalysed by phospholipase C: 103843966, 103844249, 103864845, 103873127, 103874784.
* 1,2-Diacyl-sn-glycerol <=> Phosphatidate. ATP + 1,2-Diacyl-sn-glycerol <=> ADP + Phosphatidate (R02240, EC 2.7.1.107). Catalysed by diacylglycerol kinase (ATP): 103828372, 103837919, 103838018, 103842575, 103850671, 103852752, 103855751, 103856737, 103861810, 103873784.
* Links 1,2-Diacyl-sn-glycerol and Triacylglycerol. Phospholipid + 1,2-Diacyl-sn-glycerol <=> Lysophospholipid + Triacylglycerol (R05333, EC 2.3.1.158). Catalysed by phospholipid:diacylglycerol acyltransferase: LOC103846553 (103846553), LOC103850885 (103850885).
* Links Triacylglycerol and 1,2-Diacyl-sn-glycerol. Triacylglycerol + CoA <=> 1,2-Diacyl-sn-glycerol + Acyl-CoA (R02251, EC 2.3.1.20). Catalysed by diacylglycerol O-acyltransferase 1: 103828297, 103837958; diacylglycerol O-acyltransferase 2, plant: 103860711, 103872340; diacylglycerol O-acyltransferase 3, plant: 103833019; diacylglycerol/phytol O-acyltransferase: 103833324, 103838728, 103849863, 103850209, 103854285, 103854286, 103854289, 103864056, 103875271.
* Links 1,2-Diacyl-sn-glycerol and Sulfoquinovosyldiacylglycerol. UDP-6-sulfoquinovose + 1,2-Diacyl-sn-glycerol <=> Sulfoquinovosyldiacylglycerol + UDP (R06867). Catalysed by sulfoquinovosyltransferase: 103847496, 103855432, 117132429.
* Phosphatidylcholine <=> (9Z,12Z,15Z)-Octadecatrienoic acid. Phosphatidylcholine + H2O <=> 1-Acyl-sn-glycero-3-phosphocholine + (9Z,12Z,15Z)-Octadecatrienoic acid (R07859, EC 3.1.1.4). Catalysed by secretory phospholipase A2: LOC103868431 (103868431); TAG lipase / steryl ester hydrolase / phospholipase A2 / LPA acyltransferase: 103830087, 103847336, 103850528, 103855549.
* Phosphatidylcholine <=> (9Z,12Z,15Z)-Octadecatrienoic acid. Phosphatidylcholine + H2O <=> 2-Acyl-sn-glycero-3-phosphocholine + (9Z,12Z,15Z)-Octadecatrienoic acid (R07860, EC 3.1.1.32). Catalysed by phospholipase A1: LOC103866837 (103866837); phospholipase A1: LOC103855151 (103855151), LOC103857769 (103857769), LOC103861062 (103861062).
* Phosphatidylethanolamine <=> 1,2-Diacyl-sn-glycerol. Phosphatidylethanolamine + H2O <=> 1,2-Diacyl-sn-glycerol + Ethanolamine phosphate (R02052, EC 3.1.4.3). Catalysed by phospholipase C: 103843966, 103844249, 103864845, 103873127, 103874784.
* Phosphatidyl-N-methylethanolamine <=> Phosphatidyl-N-dimethylethanolamine. S-Adenosyl-L-methionine + Phosphatidyl-N-methylethanolamine <=> S-Adenosyl-L-homocysteine + Phosphatidyl-N-dimethylethanolamine (R03424, EC 2.1.1.71). Catalysed by phosphatidyl-N-methylethanolamine N-methyltransferase: 103853212.
* Phosphatidyl-N-dimethylethanolamine <=> Phosphatidylcholine. S-Adenosyl-L-methionine + Phosphatidyl-N-dimethylethanolamine <=> S-Adenosyl-L-homocysteine + Phosphatidylcholine (R01320, EC 2.1.1.71). Catalysed by phosphatidyl-N-methylethanolamine N-methyltransferase: 103853212.
* Phosphatidylethanolamine <=> 1,2-Diacyl-sn-glycerol. CDP-ethanolamine + 1,2-Diacyl-sn-glycerol <=> CMP + Phosphatidylethanolamine (R02057, EC 2.7.8.1). Catalysed by ethanolaminephosphotransferase: AAPT3 (103843045), 103854087, AAPT1 (103872056), 103875369.
* Phosphatidylserine <=> Phosphatidylethanolamine. Phosphatidylethanolamine + L-Serine <=> Phosphatidylserine + Ethanolamine (R07376, EC 2.7.8.29). Catalysed by phosphatidylserine synthase 2: 103842918, 103872302.
* ADP <=> ATP. ATP + NDP <=> ADP + Nucleoside triphosphate (R00331, EC 2.7.4.6). Catalysed by nucleoside-diphosphate kinase: 103832567, 103833912, 103837465, 103839150, 103853542, 103861529, 103873747.
* L-Ornithine <=> L-Glutamate 5-semialdehyde. L-Ornithine + 2-Oxoglutarate <=> L-Glutamate 5-semialdehyde + L-Glutamate (R00667, EC 2.6.1.13). Catalysed by ornithine--oxo-acid transaminase: 103827749.
* L-Glutamate 5-semialdehyde <=> L-Glutamyl 5-phosphate. L-Glutamate 5-semialdehyde + Orthophosphate + NADP+ <=> L-Glutamyl 5-phosphate + NADPH + H+ (R03313, EC 1.2.1.41). Catalysed by delta-1-pyrroline-5-carboxylate synthetase: 103841472, 103857883, 103863147, 103865746, 103867010.
* N-Acetyl-L-glutamate 5-semialdehyde <=> N-Acetyl-L-glutamate 5-phosphate. N-Acetyl-L-glutamate 5-semialdehyde + Orthophosphate + NADP+ <=> N-Acetyl-L-glutamate 5-phosphate + NADPH + H+ (R03443, EC 1.2.1.38). Catalysed by N-acetyl-gamma-glutamyl-phosphate reductase: 103838075.
* N-Methylputrescine <=> 1-Methylpyrrolinium. N-Methylputrescine + Oxygen + H+ <=> 1-Methylpyrrolinium + Hydrogen peroxide + Ammonia (R04027, EC 1.4.3.21). Catalysed by primary-amine oxidase: LOC103833801, LOC103833844, LOC103848201, LOC103858017, LOC103865952, LOC103868133, LOC103871484.
* S-Adenosylmethioninamine + Putrescine <=> Spermidine. S-Adenosylmethioninamine + Putrescine <=> 5'-Methylthioadenosine + Spermidine (R01920, EC 2.5.1.16). Catalysed by spermidine synthase: 103829257, 103835646, 103840733, 103844792, 103852054.
* sn-Glycerol 3-phosphate <=> Glycerone phosphate. sn-Glycerol 3-phosphate + NAD+ <=> Glycerone phosphate + NADH + H+ (R00842, EC 1.1.1.8). Catalysed by glycerol-3-phosphate dehydrogenase (NAD+): 103850186, 103857987, 103864010, 103865827, 103866569, 103870644.
* sn-Glycerol 3-phosphate <=> Glycerone phosphate. sn-Glycerol 3-phosphate + FAD <=> Glycerone phosphate + FADH2 (R00848, EC 1.1.5.3). Catalysed by glycerol-3-phosphate dehydrogenase: 103832484, 103847604, 103870473.
* sn-Glycerol 3-phosphate <=> 1-Acyl-sn-glycerol 3-phosphate. sn-Glycerol 3-phosphate + Acyl-CoA <=> 1-Acyl-sn-glycerol 3-phosphate + CoA (R00851, EC 2.3.1.15). Catalysed by glycerol-3-phosphate O-acyltransferase 3/4: 103830019, 103845477; glycerol-3-phosphate acyltransferase: 103836791, 103836923, 103843800, 103844032, 103844589, 103844663, 103845974, 103846420, 103846954, 103858788, 103865652, 103867137, 103870290, 103870350.
* sn-Glycerol 3-phosphate <=> 2-Acyl-sn-glycerol 3-phosphate. sn-Glycerol 3-phosphate + Acyl-CoA <=> 2-Acyl-sn-glycerol 3-phosphate + CoA (R06872, EC 2.3.1.198). Catalysed by glycerol-3-phosphate acyltransferase: 103836791, 103836923, 103843800, 103844032, 103844589, 103844663, 103845974, 103846420, 103846954, 103858788, 103865652, 103867137, 103870290, 103870350.
* D-Ribulose 5-phosphate <=> D-Xylulose 5-phosphate (R01529, EC 5.1.3.1). Catalysed by ribulose-phosphate 3-epimerase: 103838288, 103847037, 103860590.
* 4-Hydroxy-3-polyprenylbenzoate <=> 3,4-Dihydroxy-5-polyprenylbenzoate. 4-Hydroxy-3-polyprenylbenzoate + 2 Reduced [2Fe-2S] ferredoxin + Oxygen + 2 H+ <=> 3,4-Dihydroxy-5-polyprenylbenzoate + 2 Oxidized [2Fe-2S] ferredoxin + H2O (R08770, EC 1.14.15.45). Catalysed by 4-hydroxy-3-polyprenylbenzoate 5-hydroxylase / 2-methoxy-6-polyprenylphenol 4-hydroxylase: 103828683.
* 3,4-Dihydroxy-5-polyprenylbenzoate <=> 3-Methoxy-4-hydroxy-5-polyprenylbenzoate. 3,4-Dihydroxy-5-polyprenylbenzoate + S-Adenosyl-L-methionine <=> 3-Methoxy-4-hydroxy-5-polyprenylbenzoate + S-Adenosyl-L-homocysteine (R08771, EC 2.1.1.114). Catalysed by polyprenyldihydroxybenzoate methyltransferase / 3-demethylubiquinol 3-O-methyltransferase: 103865085.
* 3-Methoxy-4-hydroxy-5-polyprenylbenzoate <=> 2-Polyprenyl-6-methoxyphenol. 3-Methoxy-4-hydroxy-5-polyprenylbenzoate <=> 2-Polyprenyl-6-methoxyphenol + CO2 (R08772, EC 4.1.1.130). Catalysed by 4-hydroxy-3-methoxy-5-polyprenylbenzoate decarboxylase: 103853939, 103875391.
* 2-Polyprenyl-6-methoxyphenol <=> 2-Polyprenyl-6-methoxy-1,4-benzoquinone. 2-Polyprenyl-6-methoxyphenol + Oxygen <=> 2-Polyprenyl-6-methoxy-1,4-benzoquinone + H2O (R08773, EC 1.14.13.-). Catalysed by 4-hydroxy-3-polyprenylbenzoate 5-hydroxylase / 2-methoxy-6-polyprenylphenol 4-hydroxylase: 103828683.
* 2-Polyprenyl-6-methoxy-1,4-benzoquinone <=> 2-Polyprenyl-3-methyl-6-methoxy-1,4-benzoquinone. 2-Polyprenyl-6-methoxy-1,4-benzoquinone + S-Adenosyl-L-methionine <=> 2-Polyprenyl-3-methyl-6-methoxy-1,4-benzoquinone + S-Adenosyl-L-homocysteine (R08774). Catalysed by 2-methoxy-6-polyprenyl-1,4-benzoquinol methylase: 103845167, 103856761.
* 2-Polyprenyl-3-methyl-5-hydroxy-6-methoxy-1,4-benzoquinone <=> Ubiquinone. 2-Polyprenyl-3-methyl-5-hydroxy-6-methoxy-1,4-benzoquinone + S-Adenosyl-L-methionine <=> Ubiquinone + S-Adenosyl-L-homocysteine (R08781, EC 2.1.1.64). Catalysed by polyprenyldihydroxybenzoate methyltransferase / 3-demethylubiquinol 3-O-methyltransferase: 103865085.
* Indole-3-acetaldehyde oxime <=> S-(Indolylmethylthiohydroximoyl)-L-cysteine. Indole-3-acetaldehyde oxime + L-Cysteine + NADPH + Oxygen + H+ <=> S-(Indolylmethylthiohydroximoyl)-L-cysteine + NADP+ + 2 H2O (R08168, EC 1.14.14.45). Catalysed by aromatic aldoxime N-monooxygenase: 103833295.
* S-(Indolylmethylthiohydroximoyl)-L-cysteine <=> Indolylmethylthiohydroximate. S-(Indolylmethylthiohydroximoyl)-L-cysteine + H2O <=> Indolylmethylthiohydroximate + Pyruvate + Ammonia (R08170, EC 4.4.1.-). Catalysed by S-alkyl-thiohydroximate lyase SUR1: SUR1, 103837982.
* D-Fructose 6-phosphate <=> D-Fructose 1,6-bisphosphate. ATP + D-Fructose 6-phosphate <=> ADP + D-Fructose 1,6-bisphosphate (R00756, EC 2.7.1.11). Catalysed by 6-phosphofructokinase 1: 103827616, 103835074, 103837888, 103845096, 103850396, 103851815, 103853791, 103856808, 103860608, 103866006, 103868514, 117133897.
* D-Fructose 1,6-bisphosphate <=> Glycerone phosphate + D-Glyceraldehyde 3-phosphate (R01068, EC 4.1.2.13). Catalysed by fructose-bisphosphate aldolase, class I: 103828073, 103832773, 103835152, 103841225, 103842537, 103847368, 103850273, 103864267, 103865548, 103866271, 103866289, 103872153.
* D-Glyceraldehyde 3-phosphate <=> Glycerone phosphate (R01015, EC 5.3.1.1). Catalysed by triosephosphate isomerase (TIM): 103842310, 103842552, 103863161, 103863163, 103864252.
* D-Glyceraldehyde 3-phosphate <=> 3-Phospho-D-glyceroyl phosphate. D-Glyceraldehyde 3-phosphate + Orthophosphate + NAD+ <=> 3-Phospho-D-glyceroyl phosphate + NADH + H+ (R01061, EC 1.2.1.12). Catalysed by glyceraldehyde 3-phosphate dehydrogenase (phosphorylating): 103830479, 103836104, 103843050, 103848938, 103850055, 103853196, 103872054, 103872420.
* D-Glyceraldehyde 3-phosphate + D-Fructose 6-phosphate <=> D-Erythrose 4-phosphate + D-Xylulose 5-phosphate. D-Fructose 6-phosphate + D-Glyceraldehyde 3-phosphate <=> D-Erythrose 4-phosphate + D-Xylulose 5-phosphate (R01067, EC 2.2.1.1). Catalysed by transketolase: 103841917, 103862864, 103866871.
* D-Glyceraldehyde 3-phosphate + Sedoheptulose 7-phosphate <=> D-Xylulose 5-phosphate + D-Ribose 5-phosphate. Sedoheptulose 7-phosphate + D-Glyceraldehyde 3-phosphate <=> D-Ribose 5-phosphate + D-Xylulose 5-phosphate (R01641, EC 2.2.1.1). Catalysed by transketolase: 103841917, 103862864, 103866871.
* D-Ribose 5-phosphate <=> 5-Phospho-alpha-D-ribose 1-diphosphate. ATP + D-Ribose 5-phosphate <=> AMP + 5-Phospho-alpha-D-ribose 1-diphosphate (R01049, EC 2.7.6.1). Catalysed by ribose-phosphate pyrophosphokinase: 103840164, 103866145, 103867363.
* D-Ribose 5-phosphate <=> D-Ribulose 5-phosphate (R01056, EC 5.3.1.6). Catalysed by ribose 5-phosphate isomerase A: 103827594, 103827896, 103832793, 103849145, 103850028, 103852702.
* D-Glyceraldehyde 3-phosphate + Sedoheptulose 7-phosphate <=> D-Erythrose 4-phosphate + D-Fructose 6-phosphate. Sedoheptulose 7-phosphate + D-Glyceraldehyde 3-phosphate <=> D-Erythrose 4-phosphate + D-Fructose 6-phosphate (R08575, EC 2.2.1.2). Catalysed by transaldolase: 103846575, 103850867, 103856014, 103872022.
* D-Fructose 6-phosphate <=> D-Fructose 1,6-bisphosphate. D-Fructose 1,6-bisphosphate + H2O <=> D-Fructose 6-phosphate + Orthophosphate (R00762, EC 3.1.3.11). Catalysed by fructose-1,6-bisphosphatase I: 103833143, 103841316, 103863263, 103867569, 103873862.
* D-Fructose 6-phosphate <=> D-Fructose 1,6-bisphosphate. Diphosphate + D-Fructose 6-phosphate <=> Orthophosphate + D-Fructose 1,6-bisphosphate (R00764, EC 2.7.1.90). Catalysed by diphosphate-dependent phosphofructokinase: 103832118, 103839851, 103872038, 103872883.
* 2-Oxoadipate <=> Glutaryl-CoA. 2-Oxoadipate + CoA + NAD+ <=> Glutaryl-CoA + CO2 + NADH + H+ (R01933, EC 1.2.1.-). Catalysed by dihydrolipoyl dehydrogenase: 103859689, 103860832, 103869701, 103870046, 103871503; 2-oxoglutarate dehydrogenase E2 component (dihydrolipoamide succinyltransferase): 103836205, 103844953, 103851907, 103857007.
* L-2-Aminoadipate 6-semialdehyde <=> N6-(L-1,3-Dicarboxypropyl)-L-lysine. N6-(L-1,3-Dicarboxypropyl)-L-lysine + NAD+ + H2O <=> L-Glutamate + L-2-Aminoadipate 6-semialdehyde + NADH + H+ (R02313, EC 1.5.1.9). Catalysed by alpha-aminoadipic semialdehyde synthase: 103849713, 103862218.
* N6-(L-1,3-Dicarboxypropyl)-L-lysine <=> L-Lysine. N6-(L-1,3-Dicarboxypropyl)-L-lysine + NADP+ + H2O <=> L-Lysine + 2-Oxoglutarate + NADPH + H+ (R00716, EC 1.5.1.8). Catalysed by alpha-aminoadipic semialdehyde synthase: 103849713, 103862218.
* L-2-Aminoadipate <=> L-2-Aminoadipate 6-semialdehyde. L-2-Aminoadipate 6-semialdehyde + NAD+ + H2O <=> L-2-Aminoadipate + NADH + H+ (R03102, EC 1.2.1.31). Catalysed by aldehyde dehydrogenase family 7 member A1: 103832634.
* L-2-Aminoadipate <=> L-2-Aminoadipate 6-semialdehyde. L-2-Aminoadipate 6-semialdehyde + NADP+ + H2O <=> L-2-Aminoadipate + NADPH + H+ (R03103, EC 1.2.1.31). Catalysed by aldehyde dehydrogenase family 7 member A1: 103832634.
* Indole <=> L-Tryptophan. L-Serine + Indole <=> L-Tryptophan + H2O (R00674, EC 4.2.1.20). Catalysed by tryptophan synthase alpha chain: 103836728, 103841367; tryptophan synthase beta chain: 103836224, 103836225, 103837846, 103844934, 103861672; tryptophan synthase beta chain: 103850119, 103863791, 103864163.
* S-Adenosyl-L-methionine <=> S-Adenosylmethioninamine. S-Adenosyl-L-methionine + H+ <=> S-Adenosylmethioninamine + CO2 (R00178, EC 4.1.1.50). Catalysed by S-adenosylmethionine decarboxylase: 103841158, 103843101, 103845798, 103846371, 103851201, 103856350, 103856870, 103858959.
* Gibberellin A9 <=> Gibberellin A51. Gibberellin A9 + 2-Oxoglutarate + Oxygen <=> Gibberellin A51 + Succinate + CO2 (R06337, EC 1.14.11.13). Catalysed by gibberellin 2beta-dioxygenase: LOC103828910 (103828910), LOC103832324 (103832324), LOC103832325 (103832325), LOC103834198 (103834198), LOC103835241 (103835241), LOC103836654 (103836654), LOC103840439 (103840439), LOC103844588 (103844588), LOC103851632 (103851632), LOC103853128 (103853128), LOC103857700 (103857700), LOC103858857 (103858857), LOC103861222 (103861222), LOC103865345 (103865345), LOC103867444 (103867444), LOC103868594 (103868594), LOC103868699 (103868699).
* Gibberellin A51 <=> Gibberellin A51-catabolite (R06343, EC 1.14.11.13). Catalysed by gibberellin 2beta-dioxygenase: LOC103828910, LOC103832324, LOC103832325, LOC103834198, LOC103835241, LOC103836654, LOC103840439, LOC103844588, LOC103851632, LOC103853128, LOC103857700, LOC103858857, LOC103861222, LOC103865345, LOC103867444, LOC103868594, LOC103868699.
* L-Arginine <=> Urea + L-Ornithine. L-Arginine + H2O <=> L-Ornithine + Urea (R00551, EC 3.5.3.1). Catalysed by arginase: 103858497.
* L-Arginine <=> Agmatine. L-Arginine <=> Agmatine + CO2 (R00566, EC 4.1.1.19). Catalysed by arginine decarboxylase: 103834394, 103862369.
* Agmatine <=> N-Carbamoylputrescine. Agmatine + H2O <=> N-Carbamoylputrescine + Ammonia (R01416, EC 3.5.3.12). Catalysed by agmatine deiminase: 103847135, 103855763.
* Isocitrate <=> 2-Oxoglutarate. Isocitrate + NAD+ <=> 2-Oxoglutarate + CO2 + NADH + H+ (R00709, EC 1.1.1.41). Catalysed by isocitrate dehydrogenase (NAD+): 103829929, 103834292, 103834945, 103845992, 103847393, 103850485, 103855482, 103870516.
* Isocitrate <=> Oxalosuccinate. Isocitrate + NADP+ <=> Oxalosuccinate + NADPH + H+ (R01899, EC 1.1.1.42). Catalysed by isocitrate dehydrogenase: 103830157, 103831074, 103849095, 103852304, 103856088.
* Oxalosuccinate <=> 2-Oxoglutarate. Oxalosuccinate <=> 2-Oxoglutarate + CO2 (R00268, EC 1.1.1.42). Catalysed by isocitrate dehydrogenase: 103830157, 103831074, 103849095, 103852304, 103856088.
* (S)-Malate <=> Fumarate. (S)-Malate <=> Fumarate + H2O (R01082, EC 4.2.1.2). Catalysed by fumarate hydratase, class II: LOC103866371 (103866371).
* D-Glucose 1-phosphate <=> ADP-glucose. ADP-glucose + H2O <=> AMP + D-Glucose 1-phosphate (R00951, EC 3.6.1.21). Catalysed by ADP-sugar diphosphatase: 103839915.
* D-Glucose 1-phosphate <=> alpha-D-Glucose 6-phosphate (R00959, EC 5.4.2.2). Catalysed by phosphoglucomutase: LOC103832797 (103832797), LOC103835677 (103835677), LOC103840790 (103840790).
* alpha-D-Glucose 6-phosphate <=> beta-D-Glucose 6-phosphate (R02739, EC 5.1.3.15, 5.3.1.9). Catalysed by glucose-6-phosphate 1-epimerase: 103829597, 103830313, 103841985, 103845172, 103851719, 103856082, 103856758, 103858904, 103861392, 103861434, 103863671, 103863685, 103864004; glucose-6-phosphate isomerase: 103839286, 103861499, 103862344.
* beta-D-Glucose 6-phosphate <=> D-Glucono-1,5-lactone 6-phosphate. beta-D-Glucose 6-phosphate + NADP+ <=> D-Glucono-1,5-lactone 6-phosphate + NADPH + H+ (R02736, EC 1.1.1.363, 1.1.1.49). Catalysed by glucose-6-phosphate 1-dehydrogenase: 103829082, 103833691, 103835415, 103836338, 103836988, 103846601, 103850195, 103856000, 103875231.
* D-Glucono-1,5-lactone 6-phosphate <=> 6-Phospho-D-gluconate. D-Glucono-1,5-lactone 6-phosphate + H2O <=> 6-Phospho-D-gluconate (R02035, EC 3.1.1.31). Catalysed by 6-phosphogluconolactonase: 103837056, 103843039, 103848893, 103874309, 103874310, 103874311, 103874312, 103874314, 103875228.
* 6-Phospho-D-gluconate <=> D-Ribulose 5-phosphate. 6-Phospho-D-gluconate + NADP+ <=> D-Ribulose 5-phosphate + CO2 + NADPH + H+ (R01528, EC 1.1.1.44). Catalysed by 6-phosphogluconate dehydrogenase: 103838225, 103843012, 103864104, 103870918.
* 6-Phospho-D-gluconate <=> D-Ribulose 5-phosphate. 6-Phospho-D-gluconate + NAD+ <=> D-Ribulose 5-phosphate + CO2 + NADH + H+ (R10221, EC 1.1.1.343). Catalysed by 6-phosphogluconate dehydrogenase: 103838225, 103843012, 103864104, 103870918.
* beta-D-Glucose 6-phosphate <=> D-Glucono-1,5-lactone 6-phosphate. beta-D-Glucose 6-phosphate + NAD+ <=> D-Glucono-1,5-lactone 6-phosphate + NADH + H+ (R10907, EC 1.1.1.363). Catalysed by glucose-6-phosphate 1-dehydrogenase: 103829082, 103833691, 103835415, 103836338, 103836988, 103846601, 103850195, 103856000, 103875231.
* alpha-D-Glucose 6-phosphate <=> beta-D-Fructose 6-phosphate (R02740, EC 5.3.1.9). Catalysed by glucose-6-phosphate isomerase: 103839286, 103861499, 103862344.
* alpha-D-Glucose 6-phosphate <=> D-Fructose 6-phosphate (R13199, EC 5.3.1.9). Catalysed by glucose-6-phosphate isomerase: 103839286, 103861499, 103862344.
* D-Glucose 1-phosphate <=> D-Glucose 6-phosphate (R08639, EC 5.4.2.2). Catalysed by phosphoglucomutase: LOC103832797, LOC103835677, LOC103840790.
* D-Glucose 6-phosphate <=> D-Glucose. ATP + D-Glucose <=> ADP + D-Glucose 6-phosphate (R00299, EC 2.7.1.1). Catalysed by hexokinase: 103828273, 103832872, 103835052, 103837987, 103843922, 103857280, 103868622, 103869365, 103871346.
* D-Gluconic acid <=> 6-Phospho-D-gluconate. ATP + D-Gluconic acid <=> ADP + 6-Phospho-D-gluconate (R01737, EC 2.7.1.12). Catalysed by gluconokinase: LOC103837784 (103837784).
* D-Glucose 6-phosphate <=> D-Fructose 6-phosphate (R00771, EC 5.3.1.9). Catalysed by glucose-6-phosphate isomerase: 103839286, 103861499, 103862344.
* D-Glucose 6-phosphate <=> 1D-myo-Inositol 3-phosphate (R07324, EC 5.5.1.4). Catalysed by myo-inositol-1-phosphate synthase: LOC103837906 (103837906), LOC103850336 (103850336), LOC103852564 (103852564), LOC103864334 (103864334).
* 1D-myo-Inositol 3-phosphate <=> myo-Inositol. 1D-myo-Inositol 3-phosphate + H2O <=> myo-Inositol + Orthophosphate (R01187, EC 3.1.3.25). Catalysed by myo-inositol-1(or 4)-monophosphatase: 103840263; inositol-phosphate phosphatase / L-galactose 1-phosphate phosphatase: LOC103870884; inositol-phosphate phosphatase / L-galactose 1-phosphate phosphatase / histidinol-phosphatase: 103835143.
* 1D-myo-Inositol 3-phosphate <=> myo-Inositol. ATP + myo-Inositol <=> ADP + 1D-myo-Inositol 3-phosphate (R07279, EC 2.7.1.64). Catalysed by 1D-myo-inositol 3-kinase: 103845304.
* Starch <=> D-Glucose 1-phosphate. Starch + Orthophosphate <=> Amylose + D-Glucose 1-phosphate (R02111, EC 2.4.1.1). Catalysed by glycogen phosphorylase: 103854138, 103873279, 103875081; 4-alpha-glucanotransferase: LOC103837558 (103837558), LOC103866523 (103866523).
* Starch <=> Maltose + Dextrin. Starch <=> Dextrin + Maltose (R02112, EC 3.2.1.1, 3.2.1.2). Catalysed by alpha-amylase: 103831524, 103832061, 103871863; beta-amylase: LOC103828653 (103828653), LOC103832587 (103832587), LOC103833505 (103833505), LOC103836914 (103836914), LOC103853626 (103853626), LOC103860025 (103860025), LOC103860895 (103860895), LOC103866930 (103866930), LOC103867633 (103867633), LOC103868361 (103868361).
* Maltodextrin <=> Maltose. Maltodextrin + H2O <=> Maltose (R11262, EC 3.2.1.1, 3.2.1.2). Catalysed by alpha-amylase: 103831524, 103832061, 103871863; beta-amylase: LOC103828653, LOC103832587, LOC103833505, LOC103836914, LOC103853626, LOC103860025, LOC103860895, LOC103866930, LOC103867633, LOC103868361.
* alpha,alpha-Trehalose <=> D-Glucose. alpha,alpha-Trehalose + H2O <=> 2 D-Glucose (R00010, EC 3.2.1.28). Catalysed by alpha,alpha-trehalase: 103861458, 103861669.
* Naringenin <=> Eriodictyol. Naringenin + [Reduced NADPH---hemoprotein reductase] + Oxygen <=> Eriodictyol + [Oxidized NADPH---hemoprotein reductase] + H2O (R02442, EC 1.14.14.82). Catalysed by flavonoid 3'-monooxygenase: 103847118.
* Eriodictyol <=> Taxifolin. Eriodictyol + 2-Oxoglutarate + Oxygen <=> Taxifolin + Succinate + CO2 (R03640, EC 1.14.11.9). Catalysed by naringenin 3-dioxygenase: 103841041.
* Taxifolin <=> Quercetin. Taxifolin + 2-Oxoglutarate + Oxygen <=> Quercetin + Succinate + CO2 + H2O (R02160, EC 1.14.20.6). Catalysed by flavonol synthase: 103837496, 103847177, 103855056, 103855057, 103873165, 103873769, 103873770.
* Quercetin <=> Isoquercitrin. UDP-glucose + Quercetin <=> UDP + Isoquercitrin (R02158, EC 2.4.1.91). Catalysed by flavonol 3-O-glucosyltransferase: 103851079.
* Dihydromyricetin <=> Myricetin. Dihydromyricetin + 2-Oxoglutarate + Oxygen <=> Myricetin + Succinate + CO2 + H2O (R06539, EC 1.14.20.6). Catalysed by flavonol synthase: 103837496, 103847177, 103855056, 103855057, 103873165, 103873769, 103873770.
* Pentahydroxyflavanone <=> Dihydromyricetin. Pentahydroxyflavanone + 2-Oxoglutarate + Oxygen <=> Dihydromyricetin + Succinate + CO2 (R05039, EC 1.14.11.9). Catalysed by naringenin 3-dioxygenase: 103841041.
* Apigenin <=> Luteolin. Apigenin + [Reduced NADPH---hemoprotein reductase] + Oxygen <=> Luteolin + [Oxidized NADPH---hemoprotein reductase] + H2O (R06537, EC 1.14.14.82). Catalysed by flavonoid 3'-monooxygenase: 103847118.
* O-Succinyl-L-homoserine <=> Succinate + L-Cystathionine. O-Succinyl-L-homoserine + L-Cysteine <=> L-Cystathionine + Succinate (R03260, EC 2.5.1.48). Catalysed by cystathionine gamma-synthase: 103847532, 103858929, 103870949.
* Succinate <=> Succinyl-CoA. GTP + Succinate + CoA <=> GDP + Orthophosphate + Succinyl-CoA (R00432, EC 6.2.1.4). Catalysed by succinyl-CoA synthetase alpha subunit: 103847149, 103850689, 103855774, 103860515; succinyl-CoA synthetase beta subunit: 103828176, 103838252.
* Succinate <=> Succinyl-CoA. ITP + Succinate + CoA <=> IDP + Orthophosphate + Succinyl-CoA (R00727, EC 6.2.1.4). Catalysed by succinyl-CoA synthetase alpha subunit: 103847149, 103850689, 103855774, 103860515; succinyl-CoA synthetase beta subunit: 103828176, 103838252.
* Succinate <=> Fumarate. Quinone + Succinate <=> Hydroquinone + Fumarate (R02164, EC 1.3.5.1). Catalysed by succinate dehydrogenase (ubiquinone) flavoprotein subunit: 103829568, 103837712, 103874166; succinate dehydrogenase (ubiquinone) iron-sulfur subunit: 103836989, 103850190, 103854239, 103855282, 103875224; succinate dehydrogenase (ubiquinone) cytochrome b560 subunit: 103847217; succinate dehydrogenase (ubiquinone) subunit 4: 103858221.
* O-Phospho-L-homoserine <=> L-Cystathionine. O-Phospho-L-homoserine + L-Cysteine <=> L-Cystathionine + Orthophosphate (R13363, EC 2.5.1.160). Catalysed by plant cystathionine gamma-synthase: 103847532, 103858929, 103870949.
* L-Threonine <=> Glycine. L-Threonine <=> Glycine + Acetaldehyde (R00751, EC 4.1.2.48). Catalysed by threonine aldolase: 103836381, 103843388, 103848910, 103871606.
* L-Threonine <=> 2-Oxobutanoate. L-Threonine <=> 2-Oxobutanoate + Ammonia (R00996, EC 4.3.1.19). Catalysed by threonine dehydratase: LOC103847839, LOC103859270, LOC103870493.
* Abscisate <=> 8'-Hydroxyabscisate. Abscisate + [Reduced NADPH---hemoprotein reductase] + Oxygen <=> 8'-Hydroxyabscisate + [Oxidized NADPH---hemoprotein reductase] + H2O (R07202, EC 1.14.14.137). Catalysed by (+)-abscisic acid 8'-hydroxylase: 103827806, 103839129, 103849374, 103853629, 103857276, 103859803, 103861043, 103869474.
* Abscisate <=> Abscisic acid glucose ester. Abscisic acid glucose ester + H2O <=> D-Glucose + Abscisate (R09723, EC 3.2.1.175). Catalysed by beta-D-glucopyranosyl abscisate beta-glucosidase: 103868505, 103871211.
* dTDP-L-rhamnose <=> dTDP-4-oxo-6-deoxy-D-glucose. dTDP-L-rhamnose + NADP+ <=> dTDP-4-oxo-6-deoxy-D-glucose + NADPH + H+ (R08935, EC 1.1.1.-). Catalysed by 3,5-epimerase/4-reductase: 103838351, 103871990.
* Geranyl diphosphate <=> Myrcene. Geranyl diphosphate <=> Myrcene + Diphosphate (R02009, EC 4.2.3.15). Catalysed by myrcene/ocimene synthase: 103858386, 103858582.
* Geranyl diphosphate <=> (-)-alpha-Terpineol. Geranyl diphosphate + H2O <=> (-)-alpha-Terpineol + Diphosphate (R06421, EC 4.2.3.108). Catalysed by 1,8-cineole synthase: 103875347, 103875348.
* (-)-alpha-Terpineol <=> 1,8-Cineole (R06422, EC 4.2.3.108). Catalysed by 1,8-cineole synthase: 103875347, 103875348.
* Geranyl diphosphate <=> all-trans-Nonaprenyl diphosphate. Geranyl diphosphate + 7 Isopentenyl diphosphate <=> all-trans-Nonaprenyl diphosphate + 7 Diphosphate (R09250, EC 2.5.1.84). Catalysed by all-trans-nonaprenyl-diphosphate synthase: 103832329, 103872491.
* delta-Carotene <=> epsilon-Carotene (R07840, EC 5.5.1.18). Catalysed by lycopene epsilon-cyclase: 103845139, 103856778.
* beta-Carotene <=> 9-cis-beta-Carotene (R10282, EC 5.2.1.14). Catalysed by beta-carotene isomerase: 103843711.
* 9-cis-beta-Carotene <=> 9-cis-10'-Apo-beta-carotenal. 9-cis-beta-Carotene + Oxygen <=> 9-cis-10'-Apo-beta-carotenal + beta-Ionone (R10557, EC 1.13.11.68). Catalysed by 9-cis-beta-carotene 9',10'-cleaving dioxygenase: 103866186.
* 9-cis-10'-Apo-beta-carotenal <=> Carlactone. 9-cis-10'-Apo-beta-carotenal + 2 Oxygen <=> Carlactone + (2E,4E,6E)-7-Hydroxy-4-methylhepta-2,4,6-trienal (R10558, EC 1.13.11.69). Catalysed by carlactone synthase / all-trans-10'-apo-beta-carotenal 13,14-cleaving dioxygenase: 103850421.
* Links Echinenone and 3'-Hydroxyechinenone. Echinenone + 2 Reduced ferredoxin + H+ + Oxygen <=> 3'-Hydroxyechinenone + 2 Oxidized ferredoxin + H2O (R07561, EC 1.14.15.24). Catalysed by beta-carotene 3-hydroxylase: 103844746, BCH, 103863442.
* Links 3'-Hydroxyechinenone and Adonixanthin. 3'-Hydroxyechinenone + 2 Reduced ferredoxin + H+ + Oxygen <=> Adonixanthin + 2 Oxidized ferredoxin + H2O (R07569, EC 1.14.15.24). Catalysed by beta-carotene 3-hydroxylase: 103844746, BCH, 103863442.
* Echinenone <=> 3-Hydroxyechinenone. Echinenone + 2 Reduced ferredoxin + H+ + Oxygen <=> 3-Hydroxyechinenone + 2 Oxidized ferredoxin + H2O (R07562, EC 1.14.15.24). Catalysed by beta-carotene 3-hydroxylase: 103844746, BCH, 103863442.
* 3-Hydroxyechinenone <=> Adonixanthin. 3-Hydroxyechinenone + 2 Reduced ferredoxin + H+ + Oxygen <=> Adonixanthin + 2 Oxidized ferredoxin + H2O (R07570, EC 1.14.15.24). Catalysed by beta-carotene 3-hydroxylase: 103844746, BCH, 103863442.
* Dihydrokaempferol <=> Taxifolin. Dihydrokaempferol + [Reduced NADPH---hemoprotein reductase] + Oxygen <=> Taxifolin + [Oxidized NADPH---hemoprotein reductase] + H2O (R03124, EC 1.14.14.82). Catalysed by flavonoid 3'-monooxygenase: 103847118.
* Dihydrokaempferol <=> Kaempferol. Dihydrokaempferol + 2-Oxoglutarate + Oxygen <=> Kaempferol + Succinate + CO2 + H2O (R03126, EC 1.14.20.6). Catalysed by flavonol synthase: 103837496, 103847177, 103855056, 103855057, 103873165, 103873769, 103873770.
* Kaempferol <=> Quercetin. Kaempferol + [Reduced NADPH---hemoprotein reductase] + Oxygen <=> Quercetin + [Oxidized NADPH---hemoprotein reductase] + H2O (R06538, EC 1.14.14.82). Catalysed by flavonoid 3'-monooxygenase: 103847118.
* Kaempferol <=> Kaempferol 3-O-glucoside. Kaempferol + UDP-glucose <=> Kaempferol 3-O-glucoside + UDP (R06611, EC 2.4.1.91). Catalysed by flavonol 3-O-glucosyltransferase: 103851079.
* cis-3,4-Leucopelargonidin <=> Dihydrokaempferol. cis-3,4-Leucopelargonidin + 2-Oxoglutarate + Oxygen <=> Dihydrokaempferol + Succinate + CO2 + H2O (R06540, EC 1.14.20.4). Catalysed by anthocyanidin synthase: 103860424, 103861341.
* Fe-coproporphyrin III <=> Coproporphyrin III. Fe-coproporphyrin III + 2 H+ <=> Coproporphyrin III + Fe2+ (R11329, EC 4.99.1.9). Catalysed by protoporphyrin/coproporphyrin ferrochelatase: 103842138, 117126194.
* Aminofructose 6-phosphate <=> Iminoerythrose 4-phosphate. Aminofructose 6-phosphate + D-Ribose 5-phosphate <=> Iminoerythrose 4-phosphate + Sedoheptulose 7-phosphate (R06590, EC 2.2.1.1). Catalysed by transketolase: 103841917, 103862864, 103866871.
* Cadaverine <=> 5-Aminopentanal. Cadaverine + H2O + Oxygen <=> 5-Aminopentanal + Ammonia + Hydrogen peroxide (R06740, EC 1.4.3.21). Catalysed by primary-amine oxidase: LOC103833801, LOC103833844, LOC103848201, LOC103858017, LOC103865952, LOC103868133, LOC103871484.
* AMP <=> ADP. ADP + H2O <=> AMP + Orthophosphate (R00122, EC 3.6.1.5). Catalysed by apyrase: 103872117, 103872118, 103875454; apyrase: 103845846, 103850057, 103855214, 103856882.
* AMP <=> ADP. ATP + AMP <=> 2 ADP (R00127, EC 2.7.4.3). Catalysed by adenylate kinase: 103833738, 103837231, 103837467, 103857670, 103858450, 103858887, 103865584, 103867057, 103873752, 103874909; adenylate kinase: 103845454, 103856565.
* AMP <=> IMP. AMP + H2O <=> IMP + Ammonia (R00181, EC 3.5.4.6). Catalysed by AMP deaminase: 103865659, 103867125.
* IMP <=> 1-(5'-Phosphoribosyl)-5-formamido-4-imidazolecarboxamide. IMP + H2O <=> 1-(5'-Phosphoribosyl)-5-formamido-4-imidazolecarboxamide (R01127, EC 3.5.4.10). Catalysed by phosphoribosylaminoimidazolecarboxamide formyltransferase / IMP cyclohydrolase: 103867396.
* IMP <=> Xanthosine 5'-phosphate. IMP + NAD+ + H2O <=> Xanthosine 5'-phosphate + NADH + H+ (R01130, EC 1.1.1.205). Catalysed by IMP dehydrogenase: 103832423, 103872425.
* Xanthosine 5'-phosphate <=> Xanthine. Xanthosine 5'-phosphate + Diphosphate <=> Xanthine + 5-Phospho-alpha-D-ribose 1-diphosphate (R02142, EC 2.4.2.8). Catalysed by hypoxanthine phosphoribosyltransferase: LOC103831684 (103831684).
* Xanthosine 5'-phosphate <=> Xanthosine. Xanthosine 5'-phosphate + H2O <=> Xanthosine + Orthophosphate (R02719, EC 3.1.3.5). Catalysed by 5'/3'-nucleotidase: 103830776, 103831786, 103833477, 103852812, 103871492.
* L-Asparagine <=> L-Aspartate. L-Asparagine + H2O <=> L-Aspartate + Ammonia (R00485, EC 3.5.1.1). Catalysed by L-asparaginase / beta-aspartyl-peptidase: 103840193, 103847126, 103847127, 103869850.
* Sulfate <=> Adenylyl sulfate. ATP + Sulfate <=> Diphosphate + Adenylyl sulfate (R00529, EC 2.7.7.4). Catalysed by 3'-phosphoadenosine 5'-phosphosulfate synthase: 103827954, 103835822, 103859979, 103868958, 103871853, 103872801.
* L-Asparagine <=> L-Aspartate. ATP + L-Aspartate + L-Glutamine + H2O <=> AMP + Diphosphate + L-Asparagine + L-Glutamate (R00578, EC 6.3.5.4). Catalysed by asparagine synthase (glutamine-hydrolysing): 103855856, 103873256, 103873584, 103873925.

The pathway described above: Biosynthesis of secondary metabolites - Brassica rapa (field mustard)
KEGG pathway brp01110
